De Novo Triacylglycerol Biosynthesis TG(21:0/12:0/8:0) (PW140818)

Organism: Mus musculus
Category: Metabolic
Propagated by homology from PW027207

Description
A triglyceride (TG, triacylglycerol, TAG, or triacylglyceride) is an ester derived from glycerol and three fatty acids. Triglycerides are the main constituents of body fat in humans and other animals, as well as vegetable fat. They are also present in the blood to enable the bidirectional transference of adipose fat and blood glucose from the liver, and are a major component of human skin oils. (Wikipedia) De novo biosynthesis of triglycerides is also known as the phosphatidic acid pathway, and it is mainly associated with the liver and adipose tissue. All membrane-localized enzymes are coloured dark green in the image. First, dihydroxyacetone phosphate (or glycerone phosphate) from glycolysis is used by the cytosolic enzyme glycerol-3-phosphate dehydrogenase [NAD(+)] to synthesize sn-glycerol 3-phosphate. Second, the mitochondrial outer membrane enzyme glycerol-3-phosphate acyltransferase esterifies an acyl-group to the sn-1 position of sn-glycerol 3-phosphate to form 1-acyl-sn-glycerol 3-phosphate (lysophosphatidic acid or LPA). The next three steps are localized to the endoplasmic reticulum membrane. The enzyme 1-acyl-sn-glycerol-3-phosphate acyltransferase converts LPA into phosphatidic acid (1,2-diacyl-sn-glycerol 3-phosphate) by esterifying an acyl-group to the sn-2 position of the glycerol backbone. Next, magnesium-dependent phosphatidate phosphatase catalyzes the conversion of phosphatidic acid into diacylglycerol. Last, the enzyme diacylglycerol O-acyltransferase synthesizes triacylglycerol from diacylglycerol and a fatty acyl-CoA.

Reactions among these elements
1. Dihydroxyacetone phosphate + NADH => Glycerol 3-phosphate + NAD; enzyme: Glycerol-3-phosphate dehydrogenase [NAD(+)], cytoplasmic (Gpd1)
2. Heneicosanoyl-CoA + Glycerol 3-phosphate => Coenzyme A + LysoPA(21:0/0:0); enzyme: Glycerol-3-phosphate acyltransferase (Gpam)
3. LysoPA(21:0/0:0) + Lauroyl-CoA => Coenzyme A + PA(21:0/12:0); enzyme: 1-Acyl-sn-glycerol-3-phosphate acyltransferase (Agpat2)
4. PA(21:0/12:0) + Water => DG(21:0/12:0/0:0) + Phosphate; enzyme: Phosphatidate phosphatase (Lpin1)
5. DG(21:0/12:0/0:0) + Octanoyl-CoA => TG(21:0/12:0/8:0) + Coenzyme A; enzyme: Diacylglycerol O-acyltransferase

Proteins
Glycerol-3-phosphate dehydrogenase [NAD(+)], cytoplasmic (Gpd1, P13707); Glycerol-3-phosphate dehydrogenase [NAD(+)], cytoplasmic (Gpd1, Q5DTS5); Glycerol-3-phosphate acyltransferase; 1-acyl-sn-glycerol-3-phosphate acyltransferase

Genes in the diagram
Gpam, Agpat1, Lpin1, Dgat1

Metabolites
Coenzyme A; DG(21:0/12:0/0:0); Dihydroxyacetone phosphate; Glycerol 3-phosphate; Heneicosanoyl-CoA; Hydrogen Ion; Lauroyl-CoA; LysoPA(21:0/0:0); NAD; NADH; Octanoyl-CoA; PA(21:0/12:0); Phosphate; TG(21:0/12:0/8:0); Water